AGORA2 Escherichia coli O104 H4 str 11 4632 C5: Squalene and cholesterol synthesis
Organism: Escherichia coli O104 H4 str 11 4632 C5
4 reactions and 9 genes.

reaction | equation | compartment | EC | gene rule | PMID
Diphosphomevalonate Decarboxylase, Cytosol | (R)-5-Diphosphomevalonate + ATP => ADP + CO2 + Isopentenyl diphosphate + phosphate | cytosol | - | WP_000137662.1 | -
Isopentenyl-Diphosphate D-Isomerase | Isopentenyl diphosphate <=> Dimethylallyl diphosphate | cytosol | 5.3.3.2 | EUOG_RS01200 or WP_001192813.1 or WP_001387337.1 or EUOG_RS27685 | -
(2E,6E)-farnesyl-diphosphate diphosphate-lyase(alpha-farnesene-forming) | Farnesyl diphosphate <=> alpha-Farnesene + Diphosphate | cytosol | - | EUOG_RS03990 or WP_000918470.1 | -
Mevalonate Kinase (ATP) Cytosol | ATP + (R)-mevalonate => (R)-5-phosphonatomevalonate(3-) + ADP + H+ | cytosol | - | EUOG_RS03715 or WP_001219342.1 | -